Achromobacter xylosoxidans GCA_034424905.1 (cristalzucsd/Achromobacter_xylosoxidans): Purine and Pyrimidine Biosynthesis
Organism: Achromobacter xylosoxidans
27 reactions and 22 genes.
The model file names no subsystems; reactions are grouped by the subsystem or pathway that their identifiers have in BiGG, VMH, KEGG or MetaCyc, so a group may be only a fragment of its pathway.

1. Dihydroorotase, EC 3.5.2.3
   (S)-Dihydroorotate + H2O ⇌ H+ + N-Carbamoyl-L-aspartate  (cytoplasm)
   Genes: G_MDZ5627397__46__1
   Rhea 24296, 24298; KEGG R01993; MetaNetX MNXR97428

2. Orotidine-5'-phosphate decarboxylase, EC 4.1.1.23
   H+ + Orotidine 5'-phosphate → UMP + CO2  (cytoplasm)
   Genes: G_MDZ5628269__46__1
   Rhea 11597, 11599; KEGG R00965; MetaNetX MNXR102190

3. Orotate phosphoribosyltransferase, EC 2.4.2.10
   Orotidine 5'-phosphate + Diphosphate ⇌ 5-Phospho-alpha-D-ribose 1-diphosphate + Orotate  (cytoplasm)
   Genes: G_MDZ5625120__46__1
   Rhea 10381, 10383; KEGG R01870; MetaNetX MNXR102231

4. Glutamine phosphoribosyldiphosphate amidotransferase, EC 2.4.2.14
   L-Glutamine + H2O + 5-Phospho-alpha-D-ribose 1-diphosphate → Diphosphate + L-Glutamate + 5-Phospho-beta-D-ribosylamine  (cytoplasm)
   Genes: G_MDZ5627115__46__1 or G_MDZ5627115__46__1
   Rhea 14905, 14908; KEGG R01072; MetaNetX MNXR100287

5. Phosphoribosylglycinamide synthase, EC 6.3.4.13
   ATP + Glycine + 5-Phospho-beta-D-ribosylamine ⇌ H+ + ADP + Phosphate + N1-(5-Phospho-D-ribosyl)glycinamide  (cytoplasm)
   Genes: G_MDZ5628580__46__1
   KEGG R04144; MetaNetX MNXR103139

6. Phosphoribosylglycinamide formyltransferase, EC 2.1.2.2
   10-Formyltetrahydrofolate + N1-(5-Phospho-D-ribosyl)glycinamide ⇌ H+ + 5,6,7,8-Tetrahydrofolate + N2-Formyl-N1-(5-phospho-D-ribosyl)glycinamide  (cytoplasm)
   Genes: G_MDZ5624106__46__1
   Rhea 15053, 15054; KEGG R04325; MetaNetX MNXR99623

7. Phosphoribosylformylglycinamidine synthase, EC 6.3.5.3
   ATP + L-Glutamine + H2O + N2-Formyl-N1-(5-phospho-D-ribosyl)glycinamide → 2-(Formamido)-N1-(5-phospho-D-ribosyl)acetamidine + H+ + ADP + Phosphate + L-Glutamate  (cytoplasm)
   Genes: G_MDZ5629546__46__1 or G_MDZ5629546__46__1
   Rhea 17132, 17129; MetaNetX MNXR138721

8. Phosphoribosylaminoimidazole synthase, EC 6.3.3.1
   2-(Formamido)-N1-(5-phospho-D-ribosyl)acetamidine + ATP → 2 H+ + ADP + 5-amino-1-(5-phospho-D-ribosyl)imidazole + Phosphate  (cytoplasm)
   Genes: G_MDZ5623758__46__1
   Rhea 23033, 23032; MetaNetX MNXR138720

9. Phosphoribosylaminoimidazole carboxylase, EC 6.3.4.18
   5-amino-1-(5-phospho-D-ribosyl)imidazole + ATP + Bicarbonate → H+ + ADP + Phosphate + 5-phosphoribosyl-5-carboxyaminoimidazole  (cytoplasm)
   Genes: G_MDZ5628665__46__1
   Rhea 19318, 19320; MetaNetX MNXR95644

10. Phosphoribosylaminoimidazole carboxylase (mutase rxn), EC 5.4.99.18
   5-amino-1-(5-phospho-D-ribosyl)imidazole-4-carboxylate ⇌ 5-phosphoribosyl-5-carboxyaminoimidazole  (cytoplasm)
   Genes: G_MDZ5628664__46__1
   Rhea 13194, 13196; KEGG R07405; MetaNetX MNXR95645

11. Phosphoribosylaminoimidazolecarboxamide formyltransferase, EC 2.1.2.3
   10-Formyltetrahydrofolate + 5-Amino-1-(5-Phospho-D-ribosyl)imidazole-4-carboxamide ⇌ 5,6,7,8-Tetrahydrofolate + 5-Formamido-1-(5-phospho-D-ribosyl)imidazole-4-carboxamide  (cytoplasm)
   Genes: G_MDZ5624007__46__1
   Rhea 22192, 22193; KEGG R04560; MetaNetX MNXR95639

12. IMP cyclohydrolase, EC 2.1.2.3, 3.5.4.10
   IMP + H2O ⇌ 5-Formamido-1-(5-phospho-D-ribosyl)imidazole-4-carboxamide  (cytoplasm)
   Genes: G_MDZ5624007__46__1
   Rhea 18446, 18445; KEGG R01127; MetaNetX MNXR100783

13. GAR transformylase-T, EC 2.1.2.-
   ATP + Formate + N1-(5-Phospho-D-ribosyl)glycinamide → H+ + ADP + Phosphate + N2-Formyl-N1-(5-phospho-D-ribosyl)glycinamide  (cytoplasm)
   Genes: G_MDZ5626411__46__1
   Rhea 24830, 24832; KEGG R06974; MetaNetX MNXR100042

14. Dihydoorotic acid dehydrogenase (quinone8)
   (S)-Dihydroorotate + Ubiquinone-8 → Ubiquinol-8 + Orotate  (cytoplasm)
   Genes: G_MDZ5623977__46__1
   Rhea 28689, 28688; MetaNetX MNXR97418

15. Aspartate carbamoyltransferase, EC 2.1.3.2
   L-Aspartate + Carbamoyl phosphate → H+ + Phosphate + N-Carbamoyl-L-aspartate  (cytoplasm)
   Genes: G_MDZ5629604__46__1 or G_MDZ5626570__46__1
   Rhea 20015, 20014; KEGG R01397; MetaNetX MNXR96080

16. Phosphoribosylaminoimidazolesuccinocarboxamide synthase, EC 6.3.2.6
   L-Aspartate + 5-amino-1-(5-phospho-D-ribosyl)imidazole-4-carboxylate + ATP → H+ + ADP + Phosphate + (S)-2-[5-Amino-1-(5-phospho-D-ribosyl)imidazole-4-carboxamido]succinate  (cytoplasm)
   Genes: G_MDZ5628661__46__1
   Rhea 22631, 22628; KEGG R04591; MetaNetX MNXR108987

17. Adenylosuccinate lyase, EC 4.3.2.2
   (S)-2-[5-Amino-1-(5-phospho-D-ribosyl)imidazole-4-carboxamido]succinate ⇌ 5-Amino-1-(5-Phospho-D-ribosyl)imidazole-4-carboxamide + Fumarate  (cytoplasm)
   Genes: G_MDZ5625527__46__1
   Rhea 23920, 23923; KEGG R04559; MetaNetX MNXR108966

18. Adenylsuccinate lyase, EC 4.3.2.2
   N6-(1,2-Dicarboxyethyl)-AMP ⇌ Fumarate + AMP  (cytoplasm)
   Genes: G_MDZ5625527__46__1
   Rhea 16854, 16853; KEGG R01083; MetaNetX MNXR95493

19. Fumarate dependent DHORD, EC 1.3.98.1
   (S)-Dihydroorotate + Fumarate → Orotate + Succinate  (cytoplasm)
   Rhea 30059, 30060; KEGG R01867; MetaNetX MNXR97425

20. Purine Nucleoside Phorphoramidase
   GMP-N-?-(N-?-acetyl lysine methyl ester) 5'-phosphoramidate + H2O → N-?-acetyl lysine methyl ester + GMP  (cytoplasm)
   Genes: G_MDZ5627170__46__1

21. GMP reductase, EC 1.7.1.7
   2 H+ + GMP + NADPH → IMP + Ammonium + NADP+  (cytoplasm)
   Genes: G_MDZ5625429__46__1
   Rhea 17186, 17188; KEGG R01134; MetaNetX MNXR100382

22. IMP dehydrogenase, EC 1.1.1.205
   IMP + NAD+ + H2O → H+ + Xanthosine 5'-phosphate + NADH  (cytoplasm)
   Genes: G_MDZ5625429__46__1
   Rhea 11711, 11710; KEGG R01130; MetaNetX MNXR100830

23. GMP synthase, EC 6.3.5.2
   ATP + L-Glutamine + Xanthosine 5'-phosphate + H2O → 2 H+ + Diphosphate + L-Glutamate + GMP + AMP  (cytoplasm)
   Genes: G_MDZ5625430__46__1
   Rhea 11680, 11682; KEGG R01231; MetaNetX MNXR100384

24. GMP synthase, EC 6.3.5.2
   Ammonium + ATP + Xanthosine 5'-phosphate → 2 H+ + Diphosphate + GMP + AMP  (cytoplasm)
   Genes: G_MDZ5625430__46__1
   Rhea 18304, 18303; KEGG R01230; MetaNetX MNXR100383

25. Adenylosuccinate synthase, EC 6.3.4.4
   L-Aspartate + IMP + GTP → 2 H+ + Phosphate + GDP + N6-(1,2-Dicarboxyethyl)-AMP  (cytoplasm)
   Genes: G_MDZ5625617__46__1
   Rhea 15755, 15756; KEGG R01135; MetaNetX MNXR95495

26. Dihydroorotic acid (menaquinone-8)
   (S)-Dihydroorotate + Menaquinone 8 → Menaquinol 8 + Orotate  (cytoplasm)
   Rhea 29200, 29201; MetaNetX MNXR97421

27. CTP synthase (glutamine), EC 6.3.4.2
   ATP + UTP + L-Glutamine + H2O → 2 H+ + CTP + ADP + Phosphate + L-Glutamate  (cytoplasm)
   Genes: G_MDZ5625275__46__1
   Rhea 26427, 26429; KEGG R00573; MetaNetX MNXR96945

Genes: G_MDZ5627397__46__1, G_MDZ5628269__46__1, G_MDZ5625120__46__1, G_MDZ5624007__46__1, G_MDZ5625429__46__1, G_MDZ5628664__46__1, G_MDZ5625527__46__1, G_MDZ5623977__46__1, G_MDZ5625617__46__1, G_MDZ5629604__46__1, G_MDZ5626570__46__1, G_MDZ5625430__46__1, G_MDZ5628580__46__1, G_MDZ5629546__46__1, G_MDZ5628665__46__1, G_MDZ5628661__46__1, G_MDZ5627170__46__1, G_MDZ5624106__46__1, G_MDZ5626411__46__1, G_MDZ5627115__46__1, G_MDZ5625275__46__1, G_MDZ5623758__46__1